One subsystem of Asul (TANG-Wentao/SRP_MetabolicModel), a genome-scale metabolic model of an organism or community that the file does not name: 5 reactions and 5 genes.
The model file names no subsystems; reactions are grouped by the subsystem or pathway that their identifiers have in BiGG, VMH, KEGG or MetaCyc, so a group may be only a fragment of its pathway.

reaction | equation | compartment | EC | gene rule | PMID
(S)-Malate:NADP+ oxidoreductase(oxaloacetate-decarboxylating) | NADP + L-Malate -> CO2 + Pyruvate + NADPH | cytosol | 1.1.1.40 | ASULF_RS02120 | -
ATP:pyruvate,water phosphotransferase | Pyruvate + H2O + ATP -> 3 H+ + Phosphoenolpyruvate + AMP + Phosphate | cytosol | 2.7.9.2 | ASULF_RS02575 | -
ATP:pyruvate,phosphate phosphotransferase | PPi + 2 H+ + AMP + Phosphoenolpyruvate -> Pyruvate + ATP + Phosphate | cytosol | 2.7.9.1 | - | -
Acetyl-CoA:formate C-acetyltransferase | CoA + Pyruvate -> Acetyl-CoA + Formate | cytosol | 2.3.1.54 | ASULF_RS05660 and ASULF_RS05665 | -
oxaloacetate carboxy-lyase (pyruvate-forming) | Oxaloacetate + H+ -> CO2 + Pyruvate | cytosol | 4.1.1.112, 4.1.1.3, 1.1.1.38, 1.1.1.40 | ASULF_RS10180 | -

Subsystem: Pyruvate metabolism